Path2Models BMID000000141926: Sesquiterpenoid and triterpenoid biosynthesis
Organism: Mycobacterium sp. (strain KMS)
1 reaction.
The model assigns no subsystems; reactions are grouped by the KEGG pathway of their KEGG reaction, so a group may be only a fragment of its pathway. Arrows are two-way because the pipeline did not curate directions.

1. 2-trans,6-trans-farnesol:NADP+ 1-oxidoreductase (MNXR7098_i), EC 1.1.1.216
   H(+) + (2E,6E)-farnesal + NADPH ⇌ (2E,6E)-farnesol + NADP(+)  (intracellular)